GCA_900106755.1 (dienerlab/2026_strain_course): adenosine ribonucleotides de novo biosynthesis
Organism: an organism or community that the file does not name
5 reactions and 3 genes.

1. ATP:AMP phosphotransferase (rxn00097_c0), EC 2.7.4.3
   H+ + ATP + AMP <-> 2 ADP  (cytosol)
   Genes: FNNN01000014_1_106
   KEGG R00127; MetaNetX MNXR95450

2. IMP:L-aspartate ligase (GDP-forming) (rxn00838_c0), EC 6.3.4.4
   GTP + L-Aspartate + IMP -> 2 H+ + Phosphate + GDP + Adenylosuccinate  (cytosol)
   Genes: FNNN01000004_1_178
   KEGG R01135; MetaNetX MNXR95495

3. N6-(1,2-dicarboxyethyl)AMP AMP-lyase (fumarate-forming) (rxn00800_c0), EC 4.3.2.2
   Adenylosuccinate <-> AMP + Fumarate  (cytosol)
   Genes: FNNN01000001_1_317
   KEGG R01083; MetaNetX MNXR95493

4. 1-(5'-Phosphoribosyl)-5-amino-4-(N-succinocarboxamide)-imidazole AMP-lyase (rxn03136_c0), EC 4.3.2.2
   SAICAR <-> H+ + Fumarate + AICAR  (cytosol)
   Genes: FNNN01000001_1_317
   MetaNetX MNXR95494

5. ATP:dAMP phosphotransferase (rxn01127_c0), EC 2.7.4.3
   H+ + ATP + dAMP <-> ADP + dADP  (cytosol)
   Genes: FNNN01000014_1_106
   KEGG R01547; MetaNetX MNXR96117

Genes: FNNN01000014_1_106, FNNN01000001_1_317, FNNN01000004_1_178